EMBL GEMs Lactobacillus rogosae ATCC 27753: Fatty acid activation
Organism: Lactobacillus rogosae ATCC 27753
3 reactions and 1 gene.
The model file names no subsystems; reactions are grouped by the subsystem or pathway that their identifiers have in BiGG, VMH, KEGG or MetaCyc, so a group may be only a fragment of its pathway.

1. Fatty acid  CoA ligase  hexadecanoate (FACOAL160), EC 6.2.1.3
   ATP + CoA + Hexadecanoate (n-C16:0) => AMP + Palmitoyl-CoA (n-C16:0CoA) + Diphosphate  (cytosol)
   Genes: WP_090140375.1

2. Fatty acid  CoA ligase  hexadecenoate (FACOAL161)
   ATP + CoA + Hexadecenoate (n-C16:1) => AMP + Hexadecenoyl-CoA (n-C16:1CoA) + Diphosphate  (cytosol)
   Genes: WP_090140375.1

3. Fatty acid  CoA ligase  octadecenoate (FACOAL181)
   ATP + CoA + Octadecenoate (n-C18:1) => AMP + Octadecenoyl-CoA (n-C18:1CoA) + Diphosphate  (cytosol)
   Genes: WP_090140375.1